A KEGG organism pathway
Organism: Xanthomonas campestris pv. campestris B100 (Prokaryotes > Bacteria > other Gammaproteobacteria > Xanthomonas) (part 6 of 9)
Genes are placed on KEGG's reference pathway by orthology. The organism may not use every step.

[Further reactions]
  Demethylmenaquinol <=> Menaquinol. Demethylmenaquinol + S-Adenosyl-L-methionine <=> Menaquinol + S-Adenosyl-L-homocysteine (R09736, EC 2.1.1.163). Catalysed by demethylmenaquinone methyltransferase / 2-methoxy-6-polyprenyl-1,4-benzoquinol methylase: ubiE1.
  D-Xylulose <=> D-Xylulose 5-phosphate. ATP + D-Xylulose <=> ADP + D-Xylulose 5-phosphate (R01639, EC 2.7.1.17). Catalysed by xylulokinase: xylB1 (xcc-b100_2505).
  trans-Cinnamate <=> cis-3-(3-Carboxyethenyl)-3,5-cyclohexadiene-1,2-diol. trans-Cinnamate + Oxygen + NADH + H+ <=> cis-3-(3-Carboxyethenyl)-3,5-cyclohexadiene-1,2-diol + NAD+ (R06783, EC 1.14.12.19). Catalysed by 3-phenylpropionate/trans-cinnamate dioxygenase ferredoxin component: xcc-b100_1390.
  p-Tolualdehyde <=> Toluate. p-Tolualdehyde + NADP+ + H2O <=> Toluate + NADPH + H+ (R05289, EC 1.2.1.28). Catalysed by benzaldehyde dehydrogenase (NAD): xcc-b100_0380.
  2-Methylbenzaldehyde <=> o-Toluate. 2-Methylbenzaldehyde + NADP+ + H2O <=> o-Toluate + NADPH + H+ (R05663, EC 1.2.1.28). Catalysed by benzaldehyde dehydrogenase (NAD): xcc-b100_0380.
  3-Methylbenzaldehyde <=> m-Methylbenzoate. 3-Methylbenzaldehyde + NADP+ + H2O <=> m-Methylbenzoate + NADPH + H+ (R05664, EC 1.2.1.28). Catalysed by benzaldehyde dehydrogenase (NAD): xcc-b100_0380.
  5-Carboxy-2-pentenoyl-CoA <=> (3S)-3-Hydroxyadipyl-CoA. 5-Carboxy-2-pentenoyl-CoA + H2O <=> (3S)-3-Hydroxyadipyl-CoA (R06942, EC 4.2.1.17). Catalysed by 3-hydroxyacyl-CoA dehydrogenase / enoyl-CoA hydratase / 3-hydroxybutyryl-CoA epimerase: fadB3.
  (3S)-3-Hydroxyadipyl-CoA <=> 3-Oxoadipyl-CoA. (3S)-3-Hydroxyadipyl-CoA + NAD+ <=> 3-Oxoadipyl-CoA + NADH + H+ (R06941, EC 1.1.1.35). Catalysed by 3-hydroxyacyl-CoA dehydrogenase / enoyl-CoA hydratase / 3-hydroxybutyryl-CoA epimerase: fadB3.
  3-Oxoadipyl-CoA <=> Succinyl-CoA. Succinyl-CoA + Acetyl-CoA <=> CoA + 3-Oxoadipyl-CoA (R00829, EC 2.3.1.16). Catalysed by acetyl-CoA acyltransferase: fadA2.
  Coproporphyrin III <=> Fe-coproporphyrin III. Fe-coproporphyrin III + 2 H+ <=> Coproporphyrin III + Fe2+ (R11329, EC 4.99.1.9). Catalysed by protoporphyrin/coproporphyrin ferrochelatase: xcc-b100_4299.
  L-Galactose <=> L-Galactono-1,4-lactone. L-Galactose + NAD+ <=> L-Galactono-1,4-lactone + NADH + H+ (R07675, EC 1.1.1.122). Catalysed by D-threo-aldose 1-dehydrogenase: fdh (xcc-b100_0158), pld (xcc-b100_4267).
  Isopenicillin N <=> Penicillin N (R04147, EC 5.1.1.17). Catalysed by isopenicillin-N epimerase: cefD (xcc-b100_3093).
  Pyruvate <=> L-Alanine. L-Alanine + 2-Oxoglutarate <=> Pyruvate + L-Glutamate (R00258, EC 2.6.1.2). Catalysed by alanine-synthesizing transaminase: xcc-b100_0833.
  Anthraniloyl-CoA <=> 2-Methylquinolin-4-ol. Anthraniloyl-CoA + 2 Malonyl-CoA <=> 2-Methylquinolin-4-ol + 3 CO2 + 3 CoA (R12049, EC 2.3.1.-). Catalysed by acyl carrier protein: acpP1 (xcc-b100_3339), acpP2 (xcc-b100_4205).
  Indoleglycerol phosphate <=> Indole. Indoleglycerol phosphate <=> Indole + D-Glyceraldehyde 3-phosphate (R02340, EC 4.2.1.20). Catalysed by tryptophan synthase alpha chain: xcc-b100_1621; tryptophan synthase beta chain: xcc-b100_1619.
  Acetate <=> Acetyl-CoA. ATP + Acetate + CoA <=> AMP + Diphosphate + Acetyl-CoA (R00235, EC 6.2.1.1). Catalysed by acetyl-CoA synthetase: acsA (xcc-b100_4261).
  L-Gulonate <=> L-Gulono-1,4-lactone. L-Gulono-1,4-lactone + H2O <=> L-Gulonate (R02933, EC 3.1.1.17). Catalysed by gluconolactonase: gnl1 (xcc-b100_0569), gnl2 (xcc-b100_3539), gnl3 (xcc-b100_4320).
  5,10-Methylenetetrahydrofolate <=> 5-Methyltetrahydrofolate. 5-Methyltetrahydrofolate + NAD+ <=> 5,10-Methylenetetrahydrofolate + NADH + H+ (R07168, EC 1.5.1.54). Catalysed by methylenetetrahydrofolate reductase (NADH): metF2 (xcc-b100_0337), metF1 (xcc-b100_3616).
  Thiamin monophosphate <=> Thiamine. Thiamin monophosphate + H2O <=> Thiamine + Orthophosphate (R02135, EC 3.1.3.1, 3.1.3.100). Catalysed by alkaline phosphatase: xcc-b100_1565; ribosome biogenesis GTPase / thiamine phosphate phosphatase: engC (xcc-b100_0835).
  2-trans,6-trans-Farnesal <=> Farnesoic acid. 2-trans,6-trans-Farnesal + NAD+ + H2O <=> Farnesoic acid + NADH + H+ (R08146, EC 1.2.1.3). Catalysed by aldehyde dehydrogenase (NAD+): betB.
  L-Threonine <=> 2-Oxobutanoate. L-Threonine <=> 2-Oxobutanoate + Ammonia (R00996, EC 4.3.1.19). Catalysed by threonine dehydratase: trpB (xcc-b100_0406), trpB (xcc-b100_0871).
  (Gal)1 (GlcNAc)2 (S)1 <=> (Gal)1 (GlcNAc)1 (S)1. G13074 + H2O <=> G01391 + N-Acetyl-D-glucosamine (R07809, EC 3.2.1.52). Catalysed by hexosaminidase: nahA (xcc-b100_1262).
  (Gal)1 (GlcNAc)2 (S)2 <=> (Gal)1 (GlcNAc)1 (S)1. G13073 + H2O <=> G01391 + N-Acetyl-D-glucosamine 6-sulfate (R07810, EC 3.2.1.52). Catalysed by hexosaminidase: nahA.
  L-Cystathionine <=> L-Cysteine. L-Cystathionine + H2O <=> L-Cysteine + Ammonia + 2-Oxobutanoate (R01001, EC 4.4.1.1). Catalysed by cystathionine gamma-lyase: xcc-b100_3752.
  L-Tryptophan <=> 7-Chloro-L-tryptophan. L-Tryptophan + FADH2 + Cl- + Oxygen + H+ <=> 7-Chloro-L-tryptophan + FAD + 2 H2O (R09570, EC 1.14.19.9). Catalysed by tryptophan 7-halogenase: xcc-b100_1333, xcc-b100_4156, xcc-b100_4345.
  7,8-Dihydroneopterin 3'-triphosphate <=> 6-Pyruvoyltetrahydropterin. 7,8-Dihydroneopterin 3'-triphosphate <=> 6-Pyruvoyltetrahydropterin + Triphosphate (R04286, EC 4.2.3.12). Catalysed by 6-pyruvoyltetrahydropterin/6-carboxytetrahydropterin synthase: xcc-b100_3761.
  Ammonia <=> L-Glutamine. ATP + L-Glutamate + Ammonia <=> ADP + Orthophosphate + L-Glutamine (R00253, EC 6.3.1.2). Catalysed by glutamine synthetase: glnA1 (xcc-b100_0205), glnA2 (xcc-b100_1824), glnA3 (xcc-b100_1826).
  (2R)-3-Sulfolactate <=> 3-Sulfopyruvate. (2R)-3-Sulfolactate + NAD+ <=> 3-Sulfopyruvate + NADH + H+ (R07136, EC 1.1.1.37). Catalysed by malate dehydrogenase: mdh.
  N-Acetylornithine <=> L-Ornithine. N-Acetylornithine + H2O <=> Acetate + L-Ornithine (R00669, EC 3.5.1.16). Catalysed by acetylornithine deacetylase: xcc-b100_1933.
  L-Arginine <=> L-Ornithine + Urea. L-Arginine + H2O <=> L-Ornithine + Urea (R00551, EC 3.5.3.1). Catalysed by arginase: xcc-b100_4113.
  3-Oxopropanoate <=> Acetyl-CoA. 3-Oxopropanoate + CoA + NAD+ <=> Acetyl-CoA + CO2 + NADH + H+ (R00705, EC 1.2.1.18, 1.2.1.27). Catalysed by malonate-semialdehyde dehydrogenase (acetylating) / methylmalonate-semialdehyde dehydrogenase: xcc-b100_3043.
  3-Oxopropanoate <=> Acetyl-CoA. 3-Oxopropanoate + CoA + NADP+ <=> Acetyl-CoA + CO2 + NADPH + H+ (R00706, EC 1.2.1.18). Catalysed by malonate-semialdehyde dehydrogenase (acetylating) / methylmalonate-semialdehyde dehydrogenase: xcc-b100_3043.
  (GalNAc)2 (GlcA)1 (S)1 <=> DWA-2. G13043 + H2O <=> DWA-2 + N-Acetylgalactosamine (R07824, EC 3.2.1.35). Catalysed by hyaluronoglucosaminidase: xcc-b100_2329.
  D-Galacturonate <=> D-Tagaturonate (R01983, EC 5.3.1.12). Catalysed by glucuronate isomerase: uxaC.
  Acetoacetate <=> (R)-3-Hydroxybutanoate. (R)-3-Hydroxybutanoate + NAD+ <=> Acetoacetate + NADH + H+ (R01361, EC 1.1.1.30). Catalysed by 3-hydroxybutyrate dehydrogenase: xcc-b100_2019.
  1-Dephospho-KDO2-lipid A <=> 1-PEtN-KDO2-lipid A. Phosphatidylethanolamine + 1-Dephospho-KDO2-lipid A <=> Diacylglycerol + 1-PEtN-KDO2-lipid A (R12202, EC 2.7.8.43). Catalysed by lipid A ethanolaminephosphotransferase: xcc-b100_3224.
  4'-Dephosphorylated 1-PEtN-KDO-lipid A <=> H. pylori KDO-lipid A. 4'-Dephosphorylated 1-PEtN-KDO-lipid A + H2O <=> H. pylori KDO-lipid A + (R)-3-(Tetradecanoyloxy)hexadecanoic acid (R12204, EC 3.1.1.-). Catalysed by lipid A 3-O-deacylase: xcc-b100_0742.
  L-Serine <=> Pyruvate. L-Serine <=> Pyruvate + Ammonia (R00220, EC 4.3.1.17, 4.3.1.19). Catalysed by L-serine dehydratase: xcc-b100_1302; threonine dehydratase: trpB.
  3-Aminopropanal <=> beta-Alanine. 3-Aminopropanal + NAD+ + H2O <=> beta-Alanine + NADH + H+ (R00904, EC 1.2.1.3). Catalysed by aldehyde dehydrogenase (NAD+): betB.
  8-Amino-7-(carboxyamino)nonanoate <=> Dethiobiotin. 8-Amino-7-(carboxyamino)nonanoate + ATP <=> Dethiobiotin + ADP + Orthophosphate (R12934, EC 6.3.3.3). Catalysed by dethiobiotin synthetase: xcc-b100_3763.
  D-Glucose 1-phosphate <=> CDP-glucose. CTP + D-Glucose 1-phosphate <=> Diphosphate + CDP-glucose (R00956, EC 2.7.7.33). Catalysed by glucose-1-phosphate cytidylyltransferase: xcc-b100_2315.
  L-Histidine <=> Hercynine. L-Histidine + 3 S-Adenosyl-L-methionine + H+ <=> Hercynine + 3 S-Adenosyl-L-homocysteine (R01169, EC 2.1.1.44). Catalysed by L-histidine Nalpha-methyltransferase: xcc-b100_0187.
  1D-myo-Inositol 3-phosphate <=> myo-Inositol. 1D-myo-Inositol 3-phosphate + H2O <=> myo-Inositol + Orthophosphate (R01187, EC 3.1.3.25). Catalysed by myo-inositol-1(or 4)-monophosphatase: suhB (xcc-b100_1901).
  L-Arginine <=> Agmatine. L-Arginine <=> Agmatine + CO2 (R00566, EC 4.1.1.19). Catalysed by arginine decarboxylase: xcc-b100_4055.
  gamma-L-Glutamylputrescine <=> gamma-Glutamyl-gamma-aminobutyraldehyde. gamma-L-Glutamylputrescine + H2O + Oxygen <=> gamma-Glutamyl-gamma-aminobutyraldehyde + Ammonia + Hydrogen peroxide (R07415, EC 1.4.3.-). Catalysed by gamma-glutamylputrescine oxidase: xcc-b100_1823.
  6-Phospho-D-gluconate <=> 2-Dehydro-3-deoxy-6-phospho-D-gluconate. 6-Phospho-D-gluconate <=> 2-Dehydro-3-deoxy-6-phospho-D-gluconate + H2O (R02036, EC 4.2.1.12). Catalysed by phosphogluconate dehydratase: edd (xcc-b100_2039).
  (S)-Malate <=> Pyruvate + CO2. (S)-Malate + NADP+ <=> Pyruvate + CO2 + NADPH + H+ (R00216, EC 1.1.1.40). Catalysed by malate dehydrogenase (oxaloacetate-decarboxylating)(NADP+): maeB (xcc-b100_0853).
  D-Galactose <=> alpha-D-Galactose (R10619, EC 5.1.3.3). Catalysed by aldose 1-epimerase: galM (xcc-b100_3147).
  2-Oxo-2,3-dihydrofuran-5-acetate <=> 3-Oxoadipate. 2-Oxo-2,3-dihydrofuran-5-acetate + H2O <=> 3-Oxoadipate (R02991, EC 3.1.1.24). Catalysed by 3-oxoadipate enol-lactonase: pcaD (xcc-b100_0396).
  sn-Glycerol 3-phosphate <=> 1-Acyl-sn-glycerol 3-phosphate. sn-Glycerol 3-phosphate + Acyl-CoA <=> 1-Acyl-sn-glycerol 3-phosphate + CoA (R00851, EC 2.3.1.15). Catalysed by glycerol-3-phosphate O-acyltransferase: xcc-b100_4340.
  1-Acyl-sn-glycerol 3-phosphate <=> Phosphatidate. Phosphatidate + CoA <=> 1-Acyl-sn-glycerol 3-phosphate + Acyl-CoA (R02241, EC 2.3.1.51). Catalysed by 1-acyl-sn-glycerol-3-phosphate acyltransferase: plsC4 (xcc-b100_4203).
  (S)-1-Pyrroline-5-carboxylate <=> L-Proline. L-Proline + NAD+ <=> (S)-1-Pyrroline-5-carboxylate + NADH + H+ (R01248, EC 1.5.1.2). Catalysed by pyrroline-5-carboxylate reductase: xcc-b100_1404.
  3-(Methylthio)propanoyl-CoA <=> 3-(Methylthio)acryloyl-CoA. 3-(Methylthio)propanoyl-CoA + Acceptor <=> 3-(Methylthio)acryloyl-CoA + Reduced acceptor (R11130, EC 1.3.99.41). Catalysed by 3-(methylsulfanyl)propanoyl-CoA dehydrogenase: fadE2 (xcc-b100_1734).
  Prephenate <=> 3-(4-Hydroxyphenyl)pyruvate. Prephenate + NAD+ <=> 3-(4-Hydroxyphenyl)pyruvate + CO2 + NADH + H+ (R01728, EC 1.3.1.12). Catalysed by prephenate dehydrogenase: xcc-b100_2796.
  Prephenate <=> L-Arogenate. Oxaloacetate + L-Arogenate <=> L-Aspartate + Prephenate (R01731, EC 2.6.1.57). Catalysed by aromatic-amino-acid transaminase: aat.
  Benzaldehyde <=> Benzoate. Benzaldehyde + NAD+ + H2O <=> Benzoate + NADH + H+ (R01419, EC 1.2.1.28). Catalysed by benzaldehyde dehydrogenase (NAD): xcc-b100_0380.
  L-Ornithine <=> D-Ornithine (R00672, EC 5.1.1.10). Catalysed by amino-acid racemase: xcc-b100_2480.
  L-Arogenate <=> L-Phenylalanine. L-Arogenate <=> L-Phenylalanine + H2O + CO2 (R00691, EC 4.2.1.51, 4.2.1.91). Catalysed by cyclohexadienyl dehydratase: xcc-b100_0658; chorismate mutase / prephenate dehydratase: xcc-b100_2670.
  O-Acetyl-L-serine + Hydrogen sulfide <=> L-Cysteine. O-Acetyl-L-serine + Hydrogen sulfide <=> L-Cysteine + Acetate (R00897, EC 2.5.1.47). Catalysed by cysteine synthase: cysK (xcc-b100_0994), xcc-b100_3772.
  N-Acylsphingosine <=> Glucosylceramide. UDP-glucose + N-Acylsphingosine <=> UDP + Glucosylceramide (R01497, EC 2.4.1.80). Catalysed by ceramide glucosyltransferase: ugcG (xcc-b100_1729).
  Methanol <=> Formaldehyde. Methanol + 2 Ferricytochrome cL <=> Formaldehyde + 2 Ferrocytochrome cL + 2 H+ (R01146, EC 1.1.2.10). Catalysed by lanthanide-dependent methanol dehydrogenase: mxaF1 (xcc-b100_0716).
  Starch <=> D-Glucose 1-phosphate. Starch + Orthophosphate <=> Amylose + D-Glucose 1-phosphate (R02111, EC 2.4.1.1). Catalysed by 4-alpha-glucanotransferase: malQ (xcc-b100_0443).
  D-Glucose 1-phosphate <=> D-Glucose 6-phosphate (R08639, EC 5.4.2.2). Catalysed by phosphomannomutase / phosphoglucomutase: xanA, manB.
  Hexadecanoic acid <=> Palmitoyl-CoA. ATP + Hexadecanoic acid + CoA <=> AMP + Palmitoyl-CoA + Diphosphate (R01280, EC 6.2.1.3). Catalysed by long-chain-fatty-acid---CoA ligase: xcc-b100_2146.
  Ubiquinone + NADH + H+ => Ubiquinol + NAD+. Ubiquinone + NADH + H+ + 4 H+ <=> Ubiquinol + NAD+ + 4 H+ (R11945, EC 7.1.1.2). Catalysed by NADH-quinone oxidoreductase subunit A: xcc-b100_1633; NADH-quinone oxidoreductase subunit B: xcc-b100_1634; NADH-quinone oxidoreductase subunit C: xcc-b100_1635; NADH-quinone oxidoreductase subunit D: xcc-b100_1636; NADH-quinone oxidoreductase subunit E: xcc-b100_1637; NADH-quinone oxidoreductase subunit F: xcc-b100_1638; NADH-quinone oxidoreductase subunit G: xcc-b100_1639; NADH-quinone oxidoreductase subunit H: xcc-b100_1640; NADH-quinone oxidoreductase subunit I: xcc-b100_1641; NADH-quinone oxidoreductase subunit J: xcc-b100_1642; NADH-quinone oxidoreductase subunit K: xcc-b100_1643; NADH-quinone oxidoreductase subunit L: xcc-b100_1644; NADH-quinone oxidoreductase subunit M: xcc-b100_1645; NADH-quinone oxidoreductase subunit N: xcc-b100_1646.
  D-Ribose 5-phosphate <=> 5-Phospho-alpha-D-ribose 1-diphosphate. ATP + D-Ribose 5-phosphate <=> AMP + 5-Phospho-alpha-D-ribose 1-diphosphate (R01049, EC 2.7.6.1). Catalysed by ribose-phosphate pyrophosphokinase: xcc-b100_3477.
  2-Oxoadipate <=> Glutaryl-CoA. 2-Oxoadipate + CoA + NAD+ <=> Glutaryl-CoA + CO2 + NADH + H+ (R01933, EC 1.2.1.-). Catalysed by dihydrolipoyl dehydrogenase: lpd1, lpd2; 2-oxoglutarate dehydrogenase E2 component (dihydrolipoamide succinyltransferase): sucB.
  Malonyl-[acyl-carrier protein] + Hexadecanoyl-[acp] <=> 3-Oxostearoyl-[acp]. Hexadecanoyl-[acp] + Malonyl-[acyl-carrier protein] <=> 3-Oxostearoyl-[acp] + Acyl-carrier protein + CO2 (R07762, EC 2.3.1.179, 2.3.1.41). Catalysed by 3-oxoacyl-[acyl-carrier-protein] synthase I: fabB, fabF2; 3-oxoacyl-[acyl-carrier-protein] synthase II: fabF1.
  3-Oxostearoyl-[acp] <=> (3R)-3-Hydroxyoctadecanoyl-[acyl-carrier protein]. 3-Oxostearoyl-[acp] + NADPH + H+ <=> (3R)-3-Hydroxyoctadecanoyl-[acyl-carrier protein] + NADP+ (R07763, EC 1.1.1.100). Catalysed by 3-oxoacyl-[acyl-carrier protein] reductase: xcc-b100_0411, fabG2, xcc-b100_4196.
  (3R)-3-Hydroxyoctadecanoyl-[acyl-carrier protein] <=> (2E)-Octadecenoyl-[acp]. (3R)-3-Hydroxyoctadecanoyl-[acyl-carrier protein] <=> (2E)-Octadecenoyl-[acp] + H2O (R07764, EC 2.3.1.-, 4.2.1.-). Catalysed by 3-hydroxyacyl-[acyl-carrier-protein] dehydratase: fabZ.
  Retinol <=> Retinal. Retinol + NAD+ <=> Retinal + NADH + H+ (R02124, EC 1.1.1.1). Catalysed by S-(hydroxymethyl)glutathione dehydrogenase / alcohol dehydrogenase: adh (xcc-b100_0720), xcc-b100_0810.
  CoA <=> Acyl-carrier protein. CoA + Apo-[acyl-carrier protein] <=> Adenosine 3',5'-bisphosphate + Acyl-carrier protein (R01625, EC 2.7.8.-). Catalysed by 4'-phosphopantetheinyl transferase: xcc-b100_4244.
  Pantetheine 4'-phosphate <=> Dephospho-CoA. Dephospho-CoA + H2O <=> Pantetheine 4'-phosphate + AMP (R03036, EC 3.6.1.9). Catalysed by nucleoside triphosphate diphosphatase: xcc-b100_1272.
  Acetoacetyl-CoA <=> Acetoacetate. Succinyl-CoA + Acetoacetate <=> Succinate + Acetoacetyl-CoA (R00410, EC 2.8.3.5). Catalysed by 3-oxoacid CoA-transferase subunit A: wxcI (xcc-b100_3728); 3-oxoacid CoA-transferase subunit B: wxcJ (xcc-b100_3727).
  (S)-3-Hydroxybutanoyl-CoA <=> (R)-3-Hydroxybutanoyl-CoA (R03276, EC 5.1.2.3). Catalysed by 3-hydroxyacyl-CoA dehydrogenase / enoyl-CoA hydratase / 3-hydroxybutyryl-CoA epimerase: fadB3.
  (R)-3-Hydroxybutanoyl-CoA <=> Poly-beta-hydroxybutyrate. n (R)-3-Hydroxybutanoyl-CoA <=> Poly-beta-hydroxybutyrate + n CoA (R04254, EC 2.3.1.304). Catalysed by poly[(R)-3-hydroxyalkanoate] polymerase subunit PhaC: xcc-b100_2022; poly[(R)-3-hydroxyalkanoate] polymerase subunit PhaE: xcc-b100_2021.
  Poly-beta-hydroxybutyrate <=> (R)-3-((R)-3-Hydroxybutanoyloxy)butanoate. Poly-beta-hydroxybutyrate + H2O <=> Poly[(R)-3-hydroxybutanoate]x + (R)-3-((R)-3-Hydroxybutanoyloxy)butanoate (R05118, EC 3.1.1.75). Catalysed by poly(3-hydroxybutyrate) depolymerase: phaZ (xcc-b100_2943).
  Crotonoyl-CoA <=> Butanoyl-CoA. Butanoyl-CoA + NAD+ <=> Crotonoyl-CoA + NADH + H+ (R01171, EC 1.3.1.44). Catalysed by enoyl-[acyl-carrier protein] reductase / trans-2-enoyl-CoA reductase (NAD+): xcc-b100_0124.
  3-Oxopropanoate <=> beta-Alanine. L-Alanine + 3-Oxopropanoate <=> Pyruvate + beta-Alanine (R00907, EC 2.6.1.18). Catalysed by beta-alanine--pyruvate transaminase: xcc-b100_1815.
  Propanoyl-CoA <=> 2-Methylacetoacetyl-CoA. Propanoyl-CoA + Acetyl-CoA <=> CoA + 2-Methylacetoacetyl-CoA (R00927, EC 2.3.1.16). Catalysed by acetyl-CoA acyltransferase: fadA2.
  Propanoyl-CoA <=> Enzyme N6-(S-propyldihydrolipoyl)lysine. Propanoyl-CoA + Enzyme N6-(dihydrolipoyl)lysine <=> CoA + Enzyme N6-(S-propyldihydrolipoyl)lysine (R10998, EC 2.3.1.168). Catalysed by 2-oxoisovalerate dehydrogenase E2 component (dihydrolipoyl transacylase): pdhC.
  2,5-Dichloro-4-oxohex-2-enedioate <=> 2,5-Dichloro-carboxymethylenebut-2-en-4-olide. 2,5-Dichloro-carboxymethylenebut-2-en-4-olide + H2O <=> 2,5-Dichloro-4-oxohex-2-enedioate (R06835, EC 3.1.1.45). Catalysed by carboxymethylenebutenolidase: xcc-b100_0557, xcc-b100_1595.
  L-Glutamate <=> L-Glutamine. L-Glutamine + H2O <=> L-Glutamate + Ammonia (R00256, EC 6.3.5.5). Catalysed by carbamoyl-phosphate synthase large subunit: xcc-b100_2131; carbamoyl-phosphate synthase small subunit: xcc-b100_2129.
  2-Oxoglutaramate <=> 2-Oxoglutarate. 2-Oxoglutaramate + H2O <=> 2-Oxoglutarate + Ammonia (R00269, EC 3.5.1.3). Catalysed by omega-amidase: xcc-b100_1963.
  2-Oxoglutarate <=> L-Glutamate. 2 L-Glutamate + NADP+ <=> L-Glutamine + 2-Oxoglutarate + NADPH + H+ (R00114, EC 1.4.1.13). Catalysed by glutamate synthase (NADPH) large chain: gltB; glutamate synthase (NADPH) small chain: gltD.
  L-Glutamate <=> (S)-1-Pyrroline-5-carboxylate. (S)-1-Pyrroline-5-carboxylate + NAD+ + 2 H2O <=> L-Glutamate + NADH + H+ (R00707, EC 1.2.1.88). Catalysed by RHH-type transcriptional regulator, proline utilization regulon repressor / proline dehydrogenase / delta 1-pyrroline-5-carboxylate dehydrogenase: xcc-b100_4021.
  2-Oxoglutarate <=> L-Glutamate. L-Glutamate + NAD+ + H2O <=> 2-Oxoglutarate + Ammonia + NADH + H+ (R00243, EC 1.4.1.2). Catalysed by glutamate dehydrogenase: xcc-b100_1807.
  Glyoxylate <=> Glycolate. Glycolate + NADP+ <=> Glyoxylate + NADPH + H+ (R00465, EC 1.1.1.79). Catalysed by glyoxylate/hydroxypyruvate/2-ketogluconate reductase: xcc-b100_1612.
  L-erythro-4-Hydroxyglutamate <=> L-1-Pyrroline-3-hydroxy-5-carboxylate. L-1-Pyrroline-3-hydroxy-5-carboxylate + NAD+ + 2 H2O <=> L-erythro-4-Hydroxyglutamate + NADH + H+ (R04444, EC 1.2.1.88). Catalysed by RHH-type transcriptional regulator, proline utilization regulon repressor / proline dehydrogenase / delta 1-pyrroline-5-carboxylate dehydrogenase: xcc-b100_4021.
  L-erythro-4-Hydroxyglutamate <=> L-1-Pyrroline-3-hydroxy-5-carboxylate. L-1-Pyrroline-3-hydroxy-5-carboxylate + NADP+ + 2 H2O <=> L-erythro-4-Hydroxyglutamate + NADPH + H+ (R04445, EC 1.2.1.88). Catalysed by RHH-type transcriptional regulator, proline utilization regulon repressor / proline dehydrogenase / delta 1-pyrroline-5-carboxylate dehydrogenase: xcc-b100_4021.
  L-erythro-4-Hydroxyglutamate <=> L-4-Hydroxyglutamate semialdehyde. L-erythro-4-Hydroxyglutamate + NADH + H+ <=> L-4-Hydroxyglutamate semialdehyde + NAD+ + H2O (R05051, EC 1.2.1.88). Catalysed by RHH-type transcriptional regulator, proline utilization regulon repressor / proline dehydrogenase / delta 1-pyrroline-5-carboxylate dehydrogenase: xcc-b100_4021.
  Pyridoxine <=> Pyridoxine phosphate. ATP + Pyridoxine <=> ADP + Pyridoxine phosphate (R01909, EC 2.7.1.35). Catalysed by pyridoxine kinase: xcc-b100_2797.
  Glycine <=> L-2-Amino-3-oxobutanoic acid. Acetyl-CoA + Glycine <=> CoA + L-2-Amino-3-oxobutanoic acid (R00371, EC 2.3.1.29). Catalysed by glycine C-acetyltransferase: xcc-b100_3414.
  Glycine <=> L-Threonine. L-Threonine <=> Glycine + Acetaldehyde (R00751, EC 4.1.2.48). Catalysed by threonine aldolase: ltaE (xcc-b100_0495).
  L-Threonine <=> L-2-Amino-3-oxobutanoic acid. L-Threonine + NAD+ <=> L-2-Amino-3-oxobutanoic acid + NADH + H+ (R01465, EC 1.1.1.103). Catalysed by threonine 3-dehydrogenase: xcc-b100_3408.
  Pyruvate <=> (S)-Lactate. (S)-Lactate + 2 Ferricytochrome c <=> Pyruvate + 2 Ferrocytochrome c + 2 H+ (R00196, EC 1.1.2.3). Catalysed by L-lactate dehydrogenase (cytochrome): lctD (xcc-b100_0117).
  Acetate <=> Acetyl adenylate. ATP + Acetate <=> Diphosphate + Acetyl adenylate (R00316, EC 6.2.1.1). Catalysed by acetyl-CoA synthetase: acsA.
  Acetyl adenylate <=> Acetyl-CoA. Acetyl adenylate + CoA <=> AMP + Acetyl-CoA (R00236, EC 6.2.1.1). Catalysed by acetyl-CoA synthetase: acsA.
  Acetaldehyde <=> Acetate. Acetaldehyde + NAD+ + H2O <=> Acetate + NADH + H+ (R00710, EC 1.2.1.3). Catalysed by aldehyde dehydrogenase (NAD+): betB.
  Acetaldehyde <=> Acetate. Acetaldehyde + NADP+ + H2O <=> Acetate + NADPH + H+ (R00711, EC 1.2.1.-). Catalysed by aldehyde dehydrogenase: aldA (xcc-b100_0110).
  Acetyl phosphate <=> Acetate. Acetyl phosphate + H2O <=> Acetate + Orthophosphate (R00317, EC 3.6.1.7). Catalysed by acylphosphatase: acyP (xcc-b100_3488).
  Pyruvate <=> Acetyl-CoA. Pyruvate + CoA + NAD+ <=> Acetyl-CoA + CO2 + NADH + H+ (R00209, EC 1.2.1.104). Catalysed by pyruvate dehydrogenase E1 component: aceE (xcc-b100_0605); dihydrolipoyl dehydrogenase: lpd1, lpd2; pyruvate dehydrogenase E2 component (dihydrolipoyllysine-residue acetyltransferase): aceF (xcc-b100_3806).
  Pyruvate <=> L-Cysteine. L-Cysteine + H2O <=> Hydrogen sulfide + Pyruvate + Ammonia (R00782, EC 4.4.1.1). Catalysed by cystathionine gamma-lyase: xcc-b100_3752.
  L-Cystine <=> Thiocysteine. L-Cystine + H2O <=> Pyruvate + Ammonia + Thiocysteine (R02408, EC 4.4.1.1). Catalysed by cystathionine gamma-lyase: xcc-b100_3752.
  D-Alanine <=> D-Alanyl-D-alanine. ATP + 2 D-Alanine <=> ADP + Orthophosphate + D-Alanyl-D-alanine (R01150, EC 6.3.2.4). Catalysed by D-alanine-D-alanine ligase: xcc-b100_0244, ddlB (xcc-b100_3629).
  Pyruvate <=> Mercaptopyruvate. Mercaptopyruvate + Thioredoxin <=> Hydrogen sulfide + Pyruvate + Thioredoxin disulfide (R03105, EC 2.8.1.2). Catalysed by thiosulfate/3-mercaptopyruvate sulfurtransferase: xcc-b100_2723.
  L-Cysteine <=> D-Cysteine (R00903, EC 5.1.1.10). Catalysed by amino-acid racemase: xcc-b100_2480.
  Pyruvate <=> Acetate. Pyruvate + Ubiquinone + H2O <=> Acetate + Ubiquinol + CO2 (R03145, EC 1.2.5.1). Catalysed by pyruvate dehydrogenase (quinone): poxB (xcc-b100_0227).
  Phosphoenolpyruvate <=> Pyruvate. Nucleoside triphosphate + Pyruvate <=> NDP + Phosphoenolpyruvate (R02320, EC 2.7.1.40). Catalysed by pyruvate kinase: pykA.
  2-Oxoglutarate <=> Succinyl-CoA. 2-Oxoglutarate + CoA + NAD+ <=> Succinyl-CoA + CO2 + NADH + H+ (R08549, EC 1.2.1.105). Catalysed by 2-oxoglutarate dehydrogenase E1 component: sucA; dihydrolipoyl dehydrogenase: lpd1, lpd2; 2-oxoglutarate dehydrogenase E2 component (dihydrolipoamide succinyltransferase): sucB.
  L-Glutamine <=> D-Glutamine (R00579, EC 5.1.1.10). Catalysed by amino-acid racemase: xcc-b100_2480.
  5'-Methylthioadenosine <=> 5'-S-Methyl-5'-thioinosine. 5'-Methylthioadenosine + H2O <=> 5'-S-Methyl-5'-thioinosine + Ammonia (R09660, EC 3.5.4.31). Catalysed by 5-methylthioadenosine/S-adenosylhomocysteine deaminase: xcc-b100_1908.
  5'-S-Methyl-5'-thioinosine <=> S-Methyl-5-thio-D-ribose 1-phosphate. 5'-S-Methyl-5'-thioinosine + Orthophosphate <=> Hypoxanthine + S-Methyl-5-thio-D-ribose 1-phosphate (R09668, EC 2.4.2.44). Catalysed by 5'-methylthioinosine phosphorylase: xcc-b100_3018.
  Succinate semialdehyde <=> 2,4-Dihydroxyhept-2-enedioate. Succinate semialdehyde + Pyruvate <=> 2,4-Dihydroxyhept-2-enedioate (R01647, EC 4.1.2.52). Catalysed by 4-hydroxy-2-oxoheptanedioate aldolase: xcc-b100_1146.
  2-Methylprop-2-enoyl-CoA <=> (S)-3-Hydroxyisobutyryl-CoA. 2-Methylprop-2-enoyl-CoA + H2O <=> (S)-3-Hydroxyisobutyryl-CoA (R04224, EC 4.2.1.17). Catalysed by 3-hydroxyacyl-CoA dehydrogenase / enoyl-CoA hydratase / 3-hydroxybutyryl-CoA epimerase: fadB3.
  (S)-3-Hydroxyisobutyrate <=> (S)-Methylmalonate semialdehyde. (S)-3-Hydroxyisobutyrate + NAD+ <=> (S)-Methylmalonate semialdehyde + NADH + H+ (R05066, EC 1.1.1.31). Catalysed by 3-hydroxyisobutyrate dehydrogenase: xcc-b100_3039.
  (S)-Methylmalonate semialdehyde <=> Propanoyl-CoA. (S)-Methylmalonate semialdehyde + CoA + NAD+ <=> Propanoyl-CoA + CO2 + NADH + H+ (R00935, EC 1.2.1.27). Catalysed by malonate-semialdehyde dehydrogenase (acetylating) / methylmalonate-semialdehyde dehydrogenase: xcc-b100_3043.
  (S)-Methylmalonate semialdehyde <=> Methylmalonate. (S)-Methylmalonate semialdehyde + NAD+ + H2O <=> Methylmalonate + NADH + H+ (R03869, EC 1.2.1.3). Catalysed by aldehyde dehydrogenase (NAD+): betB.
  (S)-Methylmalonate semialdehyde <=> L-3-Aminoisobutanoate. L-Alanine + (S)-Methylmalonate semialdehyde <=> Pyruvate + L-3-Aminoisobutanoate (R04187, EC 2.6.1.18). Catalysed by beta-alanine--pyruvate transaminase: xcc-b100_1815.
  2-Methylpropanoyl-CoA <=> [Dihydrolipoyllysine-residue (2-methylpropanoyl)transferase] S-(2-methylpropanoyl)dihydrolipoyllysine. 2-Methylpropanoyl-CoA + Enzyme N6-(dihydrolipoyl)lysine <=> CoA + [Dihydrolipoyllysine-residue (2-methylpropanoyl)transferase] S-(2-methylpropanoyl)dihydrolipoyllysine (R02662, EC 2.3.1.168). Catalysed by 2-oxoisovalerate dehydrogenase E2 component (dihydrolipoyl transacylase): pdhC.
  (9Z,12Z,15Z)-Octadecatrienoic acid <=> Phosphatidylcholine. Phosphatidylcholine + H2O <=> 1-Acyl-sn-glycero-3-phosphocholine + (9Z,12Z,15Z)-Octadecatrienoic acid (R07859, EC 3.1.1.4). Catalysed by phospholipase A1/A2: pldA (xcc-b100_2878).
  (9Z,12Z,15Z)-Octadecatrienoic acid <=> Phosphatidylcholine. Phosphatidylcholine + H2O <=> 2-Acyl-sn-glycero-3-phosphocholine + (9Z,12Z,15Z)-Octadecatrienoic acid (R07860, EC 3.1.1.32). Catalysed by phospholipase A1/A2: pldA.
  D-Phenylalanine <=> Phenylpyruvate. D-Phenylalanine + H2O + Quinone <=> Phenylpyruvate + Ammonia + Hydroquinone (R01374, EC 1.4.5.1). Catalysed by D-amino-acid dehydrogenase: dadA1 (xcc-b100_1581), dadA2 (xcc-b100_3834).

The pathway described above: Metabolic pathways - Xanthomonas campestris pv. campestris B100
KEGG pathway xca01100
